Pathway: Lysine biosynthesis - Helicobacter pylori PeCan18
KEGG pathway hca00300
Organism: Helicobacter pylori PeCan18 (Prokaryotes > Bacteria > Campylobacterota > Helicobacter)
Derived from the reference map by orthology, which does not show that the pathway is active here.
Class: Metabolism > Amino acid metabolism

[Lysine biosynthesis, succinyl-DAP pathway, aspartate => lysine (module M00016, partly present)]
(1) L-Aspartate => 4-Phospho-L-aspartate. ATP + L-Aspartate <=> ADP + 4-Phospho-L-aspartate (R00480, EC 2.7.2.4). Catalysed by aspartate kinase: HPPC18_06115.
(2) 4-Phospho-L-aspartate => L-Aspartate 4-semialdehyde. L-Aspartate 4-semialdehyde + Orthophosphate + NADP+ <=> 4-Phospho-L-aspartate + NADPH + H+ (R02291, EC 1.2.1.11). Catalysed by aspartate-semialdehyde dehydrogenase: HPPC18_05925.
(3) L-Aspartate 4-semialdehyde => (2S,4S)-4-Hydroxy-2,3,4,5-tetrahydrodipicolinate. L-Aspartate 4-semialdehyde + Pyruvate <=> (2S,4S)-4-Hydroxy-2,3,4,5-tetrahydrodipicolinate + H2O (R10147, EC 4.3.3.7). Catalysed by 4-hydroxy-tetrahydrodipicolinate synthase: HPPC18_02150.
(4) (2S,4S)-4-Hydroxy-2,3,4,5-tetrahydrodipicolinate => 2,3,4,5-Tetrahydrodipicolinate. 2,3,4,5-Tetrahydrodipicolinate + NAD+ + H2O <=> (2S,4S)-4-Hydroxy-2,3,4,5-tetrahydrodipicolinate + NADH + H+ (R04198, EC 1.17.1.8). Catalysed by 4-hydroxy-tetrahydrodipicolinate reductase: HPPC18_02430. Alternatively: 2,3,4,5-Tetrahydrodipicolinate + NADP+ + H2O <=> (2S,4S)-4-Hydroxy-2,3,4,5-tetrahydrodipicolinate + NADPH + H+ (R04199, EC 1.17.1.8). Catalysed by 4-hydroxy-tetrahydrodipicolinate reductase: HPPC18_02430.
(5) 2,3,4,5-Tetrahydrodipicolinate => N-Succinyl-2-L-amino-6-oxoheptanedioate. Succinyl-CoA + 2,3,4,5-Tetrahydrodipicolinate + H2O <=> CoA + N-Succinyl-2-L-amino-6-oxoheptanedioate (R04365, EC 2.3.1.117). Catalysed by 2,3,4,5-tetrahydropyridine-2,6-dicarboxylate N-succinyltransferase: HPPC18_03015.
(6) N-Succinyl-2-L-amino-6-oxoheptanedioate <=> N-Succinyl-LL-2,6-diaminoheptanedioate. Reaction R04475. No gene is listed for this step.
(7) N-Succinyl-LL-2,6-diaminoheptanedioate => LL-2,6-Diaminoheptanedioate. N-Succinyl-LL-2,6-diaminoheptanedioate + H2O <=> Succinate + LL-2,6-Diaminoheptanedioate (R02734, EC 3.5.1.18). Catalysed by succinyl-diaminopimelate desuccinylase: HPPC18_01055.
(8) LL-2,6-Diaminoheptanedioate <=> meso-2,6-Diaminoheptanedioate (R02735, EC 5.1.1.7). Catalysed by diaminopimelate epimerase: dapF (HPPC18_02715).
(9) meso-2,6-Diaminoheptanedioate => L-Lysine. meso-2,6-Diaminoheptanedioate <=> L-Lysine + CO2 (R00451, EC 4.1.1.20). Catalysed by diaminopimelate decarboxylase: HPPC18_01450.

[Further reactions]
meso-2,6-Diaminoheptanedioate => UDP-N-acetylmuramoyl-L-alanyl-gamma-D-glutamyl-meso-2,6-diaminopimelate. ATP + UDP-N-acetylmuramoyl-L-alanyl-D-glutamate + meso-2,6-Diaminoheptanedioate <=> ADP + Orthophosphate + UDP-N-acetylmuramoyl-L-alanyl-gamma-D-glutamyl-meso-2,6-diaminopimelate (R02788, EC 6.3.2.13). Catalysed by UDP-N-acetylmuramoyl-L-alanyl-D-glutamate--2,6-diaminopimelate ligase: murE (HPPC18_07125).
UDP-N-acetylmuramoyl-L-alanyl-gamma-D-glutamyl-meso-2,6-diaminopimelate => UDP-N-acetylmuramoyl-L-alanyl-D-glutamyl-6-carboxy-L-lysyl-D-alanyl-D-alanine. ATP + UDP-N-acetylmuramoyl-L-alanyl-gamma-D-glutamyl-meso-2,6-diaminopimelate + D-Alanyl-D-alanine <=> ADP + Orthophosphate + UDP-N-acetylmuramoyl-L-alanyl-D-glutamyl-6-carboxy-L-lysyl-D-alanyl-D-alanine (R04617, EC 6.3.2.10). Catalysed by UDP-N-acetylmuramoyl-tripeptide--D-alanyl-D-alanine ligase: HPPC18_03635.
L-Homoserine <=> L-Aspartate 4-semialdehyde. L-Homoserine + NAD+ <=> L-Aspartate 4-semialdehyde + NADH + H+ (R01773, EC 1.1.1.3). Catalysed by homoserine dehydrogenase: HPPC18_04060.
L-Homoserine <=> L-Aspartate 4-semialdehyde. L-Homoserine + NADP+ <=> L-Aspartate 4-semialdehyde + NADPH + H+ (R01775, EC 1.1.1.3). Catalysed by homoserine dehydrogenase: HPPC18_04060.
